KBase model GCF_000196815.1: Glycerophospholipid metabolism
Organism: Nitrospira defluvii
48 reactions and 11 genes.
The model file names no subsystems; reactions are grouped by the subsystem or pathway that their identifiers have in BiGG, VMH, KEGG or MetaCyc, so a group may be only a fragment of its pathway.

reaction | equation | compartment | EC | gene rule | PMID
Glycerophosphodiester phosphodiesterase (Glycerophosphoglycerol) | H2O + Glycerophosphoglycerol → H+ + Glycerol-3-phosphate + Glycerol | cytosol | 3.1.4.46 | NIDE_RS00720 | -
sn-Glycerol-3-phosphate:NADP+ 2-oxidoreductase | NADP + Glycerol-3-phosphate ⇌ NADPH + H+ + Glycerone-phosphate | cytosol | 1.1.1.94 | NIDE_RS02450 | -
sn-Glycerol-3-phosphate:NAD+ 2-oxidoreductase | NAD + Glycerol-3-phosphate ⇌ NADH + H+ + Glycerone-phosphate | cytosol | 1.1.1.8, 1.1.1.94 | NIDE_RS02450 | -
glycerol-3-phosphate acyltransferase (C18:0) | H+ + Glycerol-3-phosphate + Octadecanoyl-ACP → ACP + 1-octadecanoyl-sn-glycerol 3-phosphate | cytosol | 2.3.1.15 | NIDE_RS11745 and NIDE_RS03640 | -
1-octadecanoyl-sn-glycerol 3-phosphate O-acyltransferase (n-C18:0) | 2 H+ + Octadecanoyl-ACP + 1-octadecanoyl-sn-glycerol 3-phosphate → ACP + 1,2-dioctadecanoyl-sn-glycerol 3-phosphate | cytosol | 2.3.1.51 | NIDE_RS01965 | -
CDP-diacylglycerol synthetase (n-C18:0) | CTP + 1,2-dioctadecanoyl-sn-glycerol 3-phosphate ⇌ PPi + H+ + CDP-1,2-dioctadecanoylglycerol | cytosol | 2.7.7.41 | NIDE_RS06985 | -
Phosphatidylserine syntase (n-C18:0) | L-Serine + CDP-1,2-dioctadecanoylglycerol → CMP + 2 H+ + phosphatidylserine dioctadecanoyl | cytosol | 2.7.8.8 | NIDE_RS04605 and NIDE_RS11970 | -
Phosphatidylserine decarboxylase (n-C18:0) | 2 H+ + phosphatidylserine dioctadecanoyl ⇌ CO2 + phosphatidylethanolamine dioctadecanoyl | cytosol | 4.1.1.65 | NIDE_RS04600 | -
Phosphatidylglycerol synthase (n-C18:0) | Glycerol-3-phosphate + CDP-1,2-dioctadecanoylglycerol ⇌ CMP + Phosphatidylglycerophosphate dioctadecanoyl | cytosol | 2.7.8.5 | NIDE_RS03560 and NIDE_RS11740 | -
phosphatidylglycerol phosphate phosphatase (n-C18:0) | H2O + Phosphatidylglycerophosphate dioctadecanoyl → Phosphate + H+ + Phosphatidylglycerol dioctadecanoyl | cytosol | 3.1.3.27 | - | -
Phosphatidylglycerol synthase (n-C16:0) | Glycerol-3-phosphate + CDP-1,2-dihexadecanoylglycerol ⇌ CMP + Phosphatidylglycerophosphate dihexadecanoyl | cytosol | 2.7.8.5 | NIDE_RS03560 and NIDE_RS11740 | -
Phosphatidylglycerol synthase (n-C18:1) | Glycerol-3-phosphate + CDP-1,2-dioctadec-11-enoylglycerol ⇌ CMP + Phosphatidylglycerophosphate dioctadec-11-enoyl | cytosol | 2.7.8.5 | NIDE_RS03560 and NIDE_RS11740 | -
glycerol-3-phosphate acyltransferase (C12:0) | Glycerol-3-phosphate + Dodecanoyl-ACP → ACP + 1-dodecanoyl-sn-glycerol 3-phosphate | cytosol | 2.3.1.15 | NIDE_RS11745 and NIDE_RS03640 | -
1-tetradecanoyl-sn-glycerol 3-phosphate O-acyltransferase (n-C12:0) | H+ + Dodecanoyl-ACP + 1-dodecanoyl-sn-glycerol 3-phosphate → ACP + 1,2-didodecanoyl-sn-glycerol 3-phosphate | cytosol | 2.3.1.51 | NIDE_RS01965 | -
CDP-diacylglycerol synthetase (n-C12:0) | CTP + 1,2-didodecanoyl-sn-glycerol 3-phosphate ⇌ PPi + H+ + CDP-1,2-didodecanoylglycerol | cytosol | 2.7.7.41 | NIDE_RS06985 | -
Phosphatidylserine syntase (n-C12:0) | L-Serine + CDP-1,2-didodecanoylglycerol → CMP + 2 H+ + phosphatidylserine didodecanoyl | cytosol | 2.7.8.8 | NIDE_RS04605 and NIDE_RS11970 | -
Phosphatidylserine decarboxylase (n-C12:0) | 2 H+ + phosphatidylserine didodecanoyl ⇌ CO2 + phosphatidylethanolamine didodecanoyl | cytosol | 4.1.1.65 | NIDE_RS04600 | -
Phosphatidylglycerol synthase (n-C12:0) | Glycerol-3-phosphate + CDP-1,2-didodecanoylglycerol ⇌ CMP + Phosphatidylglycerophosphate didodecanoyl | cytosol | 2.7.8.5 | NIDE_RS03560 and NIDE_RS11740 | -
glycerol-3-phosphate acyltransferase (C14:0) | Glycerol-3-phosphate + Myristoyl-ACP → ACP + 1-tetradecanoyl-sn-glycerol 3-phosphate | cytosol | 2.3.1.15 | NIDE_RS11745 and NIDE_RS03640 | -
1-tetradecanoyl-sn-glycerol 3-phosphate O-acyltransferase (n-C14:0) | H+ + Myristoyl-ACP + 1-tetradecanoyl-sn-glycerol 3-phosphate → ACP + 1,2-ditetradecanoyl-sn-glycerol 3-phosphate | cytosol | 2.3.1.51 | NIDE_RS01965 | -
CDP-diacylglycerol synthetase (n-C14:0) | CTP + 1,2-ditetradecanoyl-sn-glycerol 3-phosphate ⇌ PPi + H+ + CDP-1,2-ditetradecanoylglycerol | cytosol | 2.7.7.41 | NIDE_RS06985 | -
Phosphatidylserine syntase (n-C14:0) | L-Serine + CDP-1,2-ditetradecanoylglycerol → CMP + 2 H+ + phosphatidylserine ditetradecanoyl | cytosol | 2.7.8.8 | NIDE_RS04605 and NIDE_RS11970 | -
Phosphatidylserine decarboxylase (n-C14:0) | 2 H+ + phosphatidylserine ditetradecanoyl ⇌ CO2 + phosphatidylethanolamine ditetradecanoyl | cytosol | 4.1.1.65 | NIDE_RS04600 | -
Phosphatidylglycerol synthase (n-C14:0) | Glycerol-3-phosphate + CDP-1,2-ditetradecanoylglycerol ⇌ CMP + Phosphatidylglycerophosphate ditetradecanoyl | cytosol | 2.7.8.5 | NIDE_RS03560 and NIDE_RS11740 | -
glycerol-3-phosphate acyltransferase (C18:1) | 2 H+ + Glycerol-3-phosphate + Octadecenoyl-ACP → ACP + 1-octadec-11-enoyl-sn-glycerol 3-phosphate | cytosol | 2.3.1.15 | NIDE_RS11745 and NIDE_RS03640 | -
1-octadec-7-enoyl-sn-glycerol 3-phosphate O-acyltransferase (n-C18:1) | H+ + Octadecenoyl-ACP + 1-octadec-11-enoyl-sn-glycerol 3-phosphate → ACP + 1,2-dioctadec-11-enoyl-sn-glycerol 3-phosphate | cytosol | 2.3.1.51 | NIDE_RS01965 | -
CDP-diacylglycerol synthetase (n-C18:1) | CTP + 1,2-dioctadec-11-enoyl-sn-glycerol 3-phosphate ⇌ PPi + H+ + CDP-1,2-dioctadec-11-enoylglycerol | cytosol | 2.7.7.41 | NIDE_RS06985 | -
Phosphatidylserine syntase (n-C18:1) | L-Serine + CDP-1,2-dioctadec-11-enoylglycerol → CMP + 2 H+ + phosphatidylserine dioctadec-11-enoyl | cytosol | 2.7.8.8 | NIDE_RS04605 and NIDE_RS11970 | -
Phosphatidylserine decarboxylase (n-C18:1) | 2 H+ + phosphatidylserine dioctadec-11-enoyl ⇌ CO2 + phosphatidylethanolamine dioctadec-11-enoyl | cytosol | 4.1.1.65 | NIDE_RS04600 | -
Phosphatidylglycerol synthase (n-C14:1) | Glycerol-3-phosphate + CDP-1,2-ditetradec-7-enoylglycerol ⇌ CMP + Phosphatidylglycerophosphate ditetradec-7-enoyl | cytosol | 2.7.8.5 | NIDE_RS03560 and NIDE_RS11740 | -
glycerol-3-phosphate acyltransferase (C14:1) | 2 H+ + Glycerol-3-phosphate + Tetradecenoyl-ACP → ACP + 1-tetradec-7-enoyl-sn-glycerol 3-phosphate | cytosol | 2.3.1.15 | NIDE_RS11745 and NIDE_RS03640 | -
1-tetradec-7-enoyl-sn-glycerol 3-phosphate O-acyltransferase (n-C14:1) | H+ + Tetradecenoyl-ACP + 1-tetradec-7-enoyl-sn-glycerol 3-phosphate → ACP + 1,2-ditetradec-7-enoyl-sn-glycerol 3-phosphate | cytosol | 2.3.1.51 | NIDE_RS01965 | -
CDP-diacylglycerol synthetase (n-C14:1) | CTP + 1,2-ditetradec-7-enoyl-sn-glycerol 3-phosphate ⇌ PPi + H+ + CDP-1,2-ditetradec-7-enoylglycerol | cytosol | 2.7.7.41 | NIDE_RS06985 | -
Phosphatidylserine syntase (n-C14:1) | L-Serine + CDP-1,2-ditetradec-7-enoylglycerol → CMP + 2 H+ + phosphatidylserine ditetradec-7-enoyl | cytosol | 2.7.8.8 | NIDE_RS04605 and NIDE_RS11970 | -
Phosphatidylserine decarboxylase (n-C14:1) | 2 H+ + phosphatidylserine ditetradec-7-enoyl ⇌ CO2 + phosphatidylethanolamine ditetradec-7-enoyl | cytosol | 4.1.1.65 | NIDE_RS04600 | -
glycerol-3-phosphate acyltransferase (C16:1) | 2 H+ + Glycerol-3-phosphate + Hexadecenoyl-ACP → ACP + 1-hexadec-9-enoyl-sn-glycerol 3-phosphate | cytosol | 2.3.1.15 | NIDE_RS11745 and NIDE_RS03640 | -
1-hexadec-7-enoyl-sn-glycerol 3-phosphate O-acyltransferase (n-C16:1) | H+ + Hexadecenoyl-ACP + 1-hexadec-9-enoyl-sn-glycerol 3-phosphate → ACP + 1,2-dihexadec-9-enoyl-sn-glycerol 3-phosphate | cytosol | 2.3.1.51 | NIDE_RS01965 | -
CDP-diacylglycerol synthetase (n-C16:1) | CTP + 1,2-dihexadec-9-enoyl-sn-glycerol 3-phosphate ⇌ PPi + H+ + CDP-1,2-dihexadec-9-enoylglycerol | cytosol | 2.7.7.41 | NIDE_RS06985 | -
Phosphatidylserine syntase (n-C16:1) | L-Serine + CDP-1,2-dihexadec-9-enoylglycerol → CMP + 2 H+ + phosphatidylserine dihexadec-9-enoyl | cytosol | 2.7.8.8 | NIDE_RS04605 and NIDE_RS11970 | -
Phosphatidylserine decarboxylase (n-C16:1) | 2 H+ + phosphatidylserine dihexadec-9-enoyl ⇌ CO2 + phosphatidylethanolamine dihexadec-9enoyl | cytosol | 4.1.1.65 | NIDE_RS04600 | -
Phosphatidylglycerol synthase (n-C16:1) | Glycerol-3-phosphate + CDP-1,2-dihexadec-9-enoylglycerol ⇌ CMP + Phosphatidylglycerophosphate dihexadec-9-enoyl | cytosol | 2.7.8.5 | NIDE_RS03560 and NIDE_RS11740 | -
glycerol-3-phosphate acyltransferase (C16:0) | 2 H+ + Glycerol-3-phosphate + Palmitoyl-ACP → ACP + 1-hexadecanoyl-sn-glycerol 3-phosphate | cytosol | 2.3.1.15 | NIDE_RS11745 and NIDE_RS03640 | -
1-hexadecanoyl-sn-glycerol 3-phosphate O-acyltransferase (n-C16:0) | H+ + Palmitoyl-ACP + 1-hexadecanoyl-sn-glycerol 3-phosphate → ACP + 1,2-dihexadecanoyl-sn-glycerol 3-phosphate | cytosol | 2.3.1.51 | NIDE_RS01965 | -
CDP-diacylglycerol synthetase (n-C16:0) | CTP + 1,2-dihexadecanoyl-sn-glycerol 3-phosphate ⇌ PPi + H+ + CDP-1,2-dihexadecanoylglycerol | cytosol | 2.7.7.41 | NIDE_RS06985 | -
Phosphatidylserine syntase (n-C16:0) | L-Serine + CDP-1,2-dihexadecanoylglycerol → CMP + 2 H+ + phosphatidylserine dihexadecanoyl | cytosol | 2.7.8.8 | NIDE_RS04605 and NIDE_RS11970 | -
Phosphatidylserine decarboxylase (n-C16:0) | 2 H+ + phosphatidylserine dihexadecanoyl ⇌ CO2 + phosphatidylethanolamine dihexadecanoyl | cytosol | 4.1.1.65 | NIDE_RS04600 | -
sn-Glycero-3-phosphocholine glycerophosphohydrolase | H2O + Glycerophosphocholine → H+ + Glycerol-3-phosphate + Choline | cytosol | 3.1.4.2, 3.1.4.46 | NIDE_RS00720 | -
sn-Glycero-3-phosphoethanolamine glycerophosphohydrolase | H2O + Glycerophosphoethanolamine → H+ + Glycerol-3-phosphate + Aminoethanol | cytosol | 3.1.4.2, 3.1.4.46 | NIDE_RS00720 | -

Genes: NIDE_RS01965, NIDE_RS06985, NIDE_RS04605, NIDE_RS11970, NIDE_RS00720, NIDE_RS04600, NIDE_RS02450, NIDE_RS11745, NIDE_RS03640, NIDE_RS03560, NIDE_RS11740